Pathway: Pyrimidine metabolism - Escherichia coli O44:H18 042 (EAEC)
KEGG pathway elo00240
Organism: Escherichia coli O44:H18 042 (EAEC) (Prokaryotes > Bacteria > Enterobacteria > Escherichia)
Genes are placed on KEGG's reference pathway by orthology. The organism may not use every step.
Class: Metabolism > Nucleotide metabolism

## De novo pyrimidine biosynthesis, glutamine (+ PRPP) => UMP (module M00051, complete in this genome)
1. L-Glutamine => Carbamoyl phosphate. 2 ATP + L-Glutamine + HCO3- + H2O <=> 2 ADP + Orthophosphate + L-Glutamate + Carbamoyl phosphate (R00575, EC 6.3.5.5). Catalysed by carbamoyl-phosphate synthase large subunit: carB (EC042_0035); carbamoyl-phosphate synthase small subunit: carA (EC042_0034).
2. Carbamoyl phosphate => N-Carbamoyl-L-aspartate. Carbamoyl phosphate + L-Aspartate <=> Orthophosphate + N-Carbamoyl-L-aspartate (R01397, EC 2.1.3.2). Catalysed by aspartate carbamoyltransferase catalytic subunit: pyrB (EC042_4723); aspartate carbamoyltransferase regulatory subunit: pyrI (EC042_4722).
3. N-Carbamoyl-L-aspartate <=> (S)-Dihydroorotate. (S)-Dihydroorotate + H2O <=> N-Carbamoyl-L-aspartate (R01993, EC 3.5.2.3). Catalysed by dihydroorotase: pyrC (EC042_1129).
4. (S)-Dihydroorotate <=> Orotate. (S)-Dihydroorotate + Quinone <=> Orotate + Hydroquinone (R01868, EC 1.3.5.2). Catalysed by dihydroorotate dehydrogenase: pyrD (EC042_1029).
5. Orotate + 5-Phospho-alpha-D-ribose 1-diphosphate <=> Orotidine 5'-phosphate. Orotidine 5'-phosphate + Diphosphate <=> Orotate + 5-Phospho-alpha-D-ribose 1-diphosphate (R01870, EC 2.4.2.10). Catalysed by orotate phosphoribosyltransferase: pyrE (EC042_3948).
6. Orotidine 5'-phosphate => UMP. Orotidine 5'-phosphate <=> UMP + CO2 (R00965, EC 4.1.1.23). Catalysed by orotidine-5'-phosphate decarboxylase: pyrF (EC042_1406).

## Pyrimidine degradation, uracil => 3-hydroxypropanoate (module M00939, complete in this genome)
1. Uracil => (Z)-3-Ureidoacrylate peracid. Uracil + Reduced FMN + Oxygen <=> (Z)-3-Ureidoacrylate peracid + FMN (R09936, EC 1.14.99.46). Catalysed by pyrimidine oxygenase: rutA (EC042_1087); flavin reductase: rutF (EC042_1082).
2. (Z)-3-Ureidoacrylate peracid => (Z)-3-Peroxyaminoacrylate. (Z)-3-Ureidoacrylate peracid + H2O <=> (Z)-3-Peroxyaminoacrylate + Carbamate (R09947, EC 3.5.1.110). Catalysed by ureidoacrylate peracid hydrolase: rutB (EC042_1086).
3. (Z)-3-Peroxyaminoacrylate <=> Aminoacrylate (R09982). Catalysed by aminoacrylate peracid reductase: rutC (EC042_1085).
4. Aminoacrylate => 3-Oxopropanoate. Aminoacrylate + H2O <=> 3-Oxopropanoate + Ammonia (R09983, EC 3.5.1.-). Catalysed by aminoacrylate hydrolase: rutD (EC042_1084).
5. 3-Oxopropanoate => 3-Hydroxypropanoate. 3-Hydroxypropanoate + NADP+ <=> 3-Oxopropanoate + NADPH + H+ (R09289, EC 1.1.1.-). Catalysed by 3-hydroxypropanoate dehydrogenase: rutE (EC042_1083); 3-hydroxy acid dehydrogenase / malonic semialdehyde reductase: ydfG (EC042_1671).

## Pyrimidine deoxyribonucleotide biosynthesis, UDP => dTTP (module M00938, partly present)
1. UDP => dUDP. dUDP + Thioredoxin disulfide + H2O <=> Thioredoxin + UDP (R02018, EC 1.17.4.1). Catalysed by ribonucleoside-diphosphate reductase alpha chain: nrdA (EC042_2474), nrdE (EC042_2873); ribonucleoside-diphosphate reductase beta chain: nrdB (EC042_2475), nrdF (EC042_2874).
2. dUDP <=> dUTP. Reaction R02331. No gene is listed for this step.
3. dUTP => dUMP. dUTP + H2O <=> dUMP + Diphosphate (R02100, EC 3.6.1.23). Catalysed by dUTP diphosphatase: dut (EC042_3946).
4. dUMP => dTMP. dUMP + 5,10-Methylenetetrahydrofolate <=> Dihydrofolate + dTMP (R02101, EC 2.1.1.45). Catalysed by thymidylate synthase: thyA (EC042_3024).
5. dTMP => dTDP. ATP + dTMP <=> ADP + dTDP (R02094, EC 2.7.4.9). Catalysed by dTMP kinase: tmk (EC042_1168).
6. dTDP <=> dTTP. Reaction R02093. No gene is listed for this step.

## Pyrimidine ribonucleotide biosynthesis, UMP => UDP/UTP,CDP/CTP (module M00052, partly present)
1. UMP <=> UDP. ATP + UMP <=> ADP + UDP (R00158, EC 2.7.4.22). Catalysed by uridylate kinase: pyrH (EC042_0169).
2. UDP <=> UTP. Reaction R00156. No gene is listed for this step.
3. UTP => CTP. ATP + UTP + Ammonia <=> ADP + Orthophosphate + CTP (R00571, EC 6.3.4.2). Catalysed by CTP synthase: pyrG (EC042_2979). Alternatively: ATP + UTP + L-Glutamine + H2O <=> ADP + Orthophosphate + CTP + L-Glutamate (R00573, EC 6.3.4.2). Catalysed by CTP synthase: pyrG.
4. CTP <=> CDP. Reaction R00570. No gene is listed for this step.

## Further reactions
Uracil <=> 5,6-Dihydrouracil. 5,6-Dihydrouracil + NAD+ <=> Uracil + NADH + H+ (R00977, EC 1.3.1.1). Catalysed by dihydropyrimidine dehydrogenase (NAD+) subunit PreT: EC042_2378.
5,6-Dihydrouracil <=> 3-Ureidopropionate. 5,6-Dihydrouracil + H2O <=> 3-Ureidopropionate (R02269, EC 3.5.2.2). Catalysed by dihydropyrimidinase: EC042_3084.
Thymine <=> (R)-5,6-Dihydrothymine. (R)-5,6-Dihydrothymine + NAD+ <=> Thymine + NADH + H+ (R11026, EC 1.3.1.1). Catalysed by dihydropyrimidine dehydrogenase (NAD+) subunit PreT: EC042_2378.
(R)-5,6-Dihydrothymine <=> (R)-3-Ureidoisobutyrate. (R)-5,6-Dihydrothymine + H2O <=> (R)-3-Ureidoisobutyrate (R03055, EC 3.5.2.2). Catalysed by dihydropyrimidinase: EC042_3084.
Uracil => UMP. UMP + Diphosphate <=> Uracil + 5-Phospho-alpha-D-ribose 1-diphosphate (R00966, EC 2.4.2.9). Catalysed by uracil phosphoribosyltransferase: upp (EC042_2699).
UMP => Uridine. UMP + H2O <=> Uridine + Orthophosphate (R00963, EC 3.1.3.5, 3.1.3.-). Catalysed by 5'-nucleotidase: nagD (EC042_0703); 5'/3'-nucleotidase: surE (EC042_2938); pyrimidine 5'-nucleotidase: EC042_4870; 5'-nucleotidase / UDP-sugar diphosphatase: ushA (EC042_0520).
Uridine => UMP. ATP + Uridine <=> ADP + UMP (R00964, EC 2.7.1.48). Catalysed by uridine kinase: udk (EC042_2304).
Uracil <=> Pseudouridine 5'-phosphate. Uracil + D-Ribose 5-phosphate <=> Pseudouridine 5'-phosphate + H2O (R01055, EC 4.2.1.70). Catalysed by pseudouridylate synthase: EC042_2398.
UMP => Uracil. UMP + H2O <=> Uracil + D-Ribose 5-phosphate (R12955, EC 3.2.2.10). Catalysed by pyrimidine/purine-5'-nucleotide nucleosidase: EC042_2993.
Uridine => UMP. UTP + Uridine <=> UDP + UMP (R00967). Catalysed by uridine kinase: udk.
Uridine => UMP. GTP + Uridine <=> GDP + UMP (R00968, EC 2.7.1.48). Catalysed by uridine kinase: udk.
Uridine => UMP. ITP + Uridine <=> IDP + UMP (R00970). Catalysed by uridine kinase: udk.
Uridine => Uracil. Uridine + H2O <=> Uracil + D-Ribose (R01080, EC 3.2.2.8). Catalysed by pyrimidine-specific ribonucleoside hydrolase: rihA (EC042_0686); ribosylpyrimidine nucleosidase: rihB (EC042_2395); non-specific riboncleoside hydrolase: rihC (EC042_0032).
Uridine <=> Uracil. Uridine + Orthophosphate <=> Uracil + alpha-D-Ribose 1-phosphate (R01876, EC 2.4.2.2, 2.4.2.3). Catalysed by uridine phosphorylase: udp (EC042_4211); purine/pyrimidine-nucleoside phosphorylase: EC042_0424.
Uridine => UMP. dGTP + Uridine <=> dGDP + UMP (R01880). Catalysed by uridine kinase: udk.
Uridine => UMP. dTTP + Uridine <=> dTDP + UMP (R02097). Catalysed by uridine kinase: udk.
Uridine => UMP. dCTP + Uridine <=> dCDP + UMP (R02327). Catalysed by uridine kinase: udk.
Uridine => UMP. dUTP + Uridine <=> dUDP + UMP (R02332). Catalysed by uridine kinase: udk.
dUMP => dUDP. ATP + dUMP <=> ADP + dUDP (R02098, EC 2.7.4.9). Catalysed by dTMP kinase: tmk.
dUMP => Deoxyuridine. dUMP + H2O <=> Deoxyuridine + Orthophosphate (R02102, EC 3.1.3.5, 3.1.3.89, 3.1.3.-). Catalysed by 5'-nucleotidase: nagD; 5'/3'-nucleotidase: surE; 5'-deoxynucleotidase: EC042_2532; pyrimidine 5'-nucleotidase: EC042_4870; 5'-nucleotidase / UDP-sugar diphosphatase: ushA.
Deoxyuridine => dUMP. ATP + Deoxyuridine <=> ADP + dUMP (R02099, EC 2.7.1.21). Catalysed by thymidine kinase: tdk (EC042_1293).
Deoxyuridine <=> Uracil. Deoxyuridine + Orthophosphate <=> Uracil + 2-Deoxy-D-ribose 1-phosphate (R02484, EC 2.4.2.3, 2.4.2.4). Catalysed by uridine phosphorylase: udp; thymidine phosphorylase: deoA (EC042_4879).
dTMP => Thymidine. dTMP + H2O <=> Thymidine + Orthophosphate (R01569, EC 3.1.3.5, 3.1.3.89, 3.1.3.-). Catalysed by 5'-nucleotidase: nagD; 5'/3'-nucleotidase: surE; 5'-deoxynucleotidase: EC042_2532; pyrimidine 5'-nucleotidase: EC042_4870; 5'-nucleotidase / UDP-sugar diphosphatase: ushA.
Thymidine => dTMP. ATP + Thymidine <=> ADP + dTMP (R01567, EC 2.7.1.21). Catalysed by thymidine kinase: tdk.
dTMP => Thymine. dTMP + H2O <=> Thymine + 2-Deoxy-D-ribose 1-phosphate (R12956, EC 3.2.2.10). Catalysed by pyrimidine/purine-5'-nucleotide nucleosidase: EC042_2993.
Thymidine <=> Thymine + 2-Deoxy-D-ribose 1-phosphate. Thymidine + Orthophosphate <=> Thymine + 2-Deoxy-D-ribose 1-phosphate (R01570, EC 2.4.2.2, 2.4.2.4). Catalysed by thymidine phosphorylase: deoA; purine/pyrimidine-nucleoside phosphorylase: EC042_0424.
dTTP => dTMP. dTTP + H2O <=> dTMP + Diphosphate (R11323, EC 3.6.1.9, 3.6.1.-). Catalysed by nucleoside triphosphate diphosphatase: mazG (EC042_2980); nucleoside triphosphate pyrophosphatase: EC042_3532.
Ureidoacrylate => Aminoacrylate + Carbamate. Ureidoacrylate + H2O <=> Aminoacrylate + Carbamate (R09980, EC 3.5.1.110). Catalysed by ureidoacrylate peracid hydrolase: rutB.
UTP => UMP. UTP + H2O <=> UMP + Diphosphate (R00662, EC 3.6.1.9, 3.6.1.-). Catalysed by nucleoside triphosphate diphosphatase: mazG; nucleoside triphosphate pyrophosphatase: EC042_3532; UTP pyrophosphatase: EC042_3378.
UTP => dUTP. UTP + Formate <=> dUTP + CO2 + H2O (R11635, EC 1.1.98.6). Catalysed by ribonucleoside-triphosphate reductase (formate): nrdD (EC042_4716).
CTP => CMP. CTP + H2O <=> CMP + Diphosphate (R00515, EC 3.6.1.65, 3.6.1.9, 3.6.1.-). Catalysed by nucleoside triphosphate diphosphatase: mazG; nucleoside triphosphate pyrophosphatase: EC042_3532; (d)CTP diphosphatase: nudG (EC042_1924).
CMP => Cytosine. CMP + H2O <=> Cytosine + D-Ribose 5-phosphate (R00510, EC 3.2.2.10). Catalysed by pyrimidine/purine-5'-nucleotide nucleosidase: EC042_2993.
Cytosine => Uracil. Cytosine + H2O <=> Uracil + Ammonia (R00974, EC 3.5.4.1). Catalysed by cytosine/creatinine deaminase: codA (EC042_0374).
Cytosine <=> Cytidine. Cytidine + Orthophosphate <=> Cytosine + alpha-D-Ribose 1-phosphate (R02296, EC 2.4.2.2). Catalysed by purine/pyrimidine-nucleoside phosphorylase: EC042_0424.
Cytidine => CMP. ATP + Cytidine <=> ADP + CMP (R00513, EC 2.7.1.48). Catalysed by uridine kinase: udk.
CMP => Cytidine. CMP + H2O <=> Cytidine + Orthophosphate (R00511, EC 3.1.3.5, 3.1.3.-). Catalysed by 5'-nucleotidase: nagD; 5'/3'-nucleotidase: surE; pyrimidine 5'-nucleotidase: EC042_4870; 5'-nucleotidase / UDP-sugar diphosphatase: ushA.
Cytidine => CMP. UTP + Cytidine <=> UDP + CMP (R00516). Catalysed by uridine kinase: udk.
CMP <=> CDP. ATP + CMP <=> ADP + CDP (R00512, EC 2.7.4.25). Catalysed by CMP/dCMP kinase: cmk (EC042_1000).
CDP => dCDP. dCDP + Thioredoxin disulfide + H2O <=> Thioredoxin + CDP (R02024, EC 1.17.4.1). Catalysed by ribonucleoside-diphosphate reductase alpha chain: nrdA, nrdE; ribonucleoside-diphosphate reductase beta chain: nrdB, nrdF.
dCTP => dCMP. dCTP + H2O <=> dCMP + Diphosphate (R01668, EC 3.6.1.65). Catalysed by (d)CTP diphosphatase: nudG.
dCMP => Deoxycytidine. dCMP + H2O <=> Deoxycytidine + Orthophosphate (R01664, EC 3.1.3.5, 3.1.3.89, 3.1.3.-). Catalysed by 5'-nucleotidase: nagD; 5'/3'-nucleotidase: surE; 5'-deoxynucleotidase: EC042_2532; pyrimidine 5'-nucleotidase: EC042_4870; 5'-nucleotidase / UDP-sugar diphosphatase: ushA.
dCMP <=> dCDP. ATP + dCMP <=> ADP + dCDP (R01665, EC 2.7.4.25). Catalysed by CMP/dCMP kinase: cmk.
Deoxycytidine => Deoxyuridine. Deoxycytidine + H2O <=> Deoxyuridine + Ammonia (R02485, EC 3.5.4.5). Catalysed by cytidine deaminase: cdd (EC042_2375).
dCTP => dUTP. dCTP + H2O <=> dUTP + Ammonia (R02325, EC 3.5.4.13). Catalysed by dCTP deaminase: dcd (EC042_2303).
Cytidine => CMP. GTP + Cytidine <=> GDP + CMP (R00517, EC 2.7.1.48). Catalysed by uridine kinase: udk.
Cytidine => CMP. dATP + Cytidine <=> dADP + CMP (R01548). Catalysed by uridine kinase: udk.
Cytidine => Uridine. Cytidine + H2O <=> Uridine + Ammonia (R01878, EC 3.5.4.5). Catalysed by cytidine deaminase: cdd.
Cytidine => CMP. dGTP + Cytidine <=> dGDP + CMP (R02091). Catalysed by uridine kinase: udk.
Cytidine => Cytosine. Cytidine + H2O <=> Cytosine + D-Ribose (R02137, EC 3.2.2.8). Catalysed by pyrimidine-specific ribonucleoside hydrolase: rihA; ribosylpyrimidine nucleosidase: rihB; non-specific riboncleoside hydrolase: rihC.
Cytidine => CMP. dCTP + Cytidine <=> dCDP + CMP (R02371). Catalysed by uridine kinase: udk.
Cytidine => CMP. dUTP + Cytidine <=> dUDP + CMP (R02372). Catalysed by uridine kinase: udk.
CTP => dCTP. CTP + Formate <=> dCTP + CO2 + H2O (R11636, EC 1.1.98.6). Catalysed by ribonucleoside-triphosphate reductase (formate): nrdD.
5-Methylcytosine => Thymine. 5-Methylcytosine + H2O <=> Thymine + Ammonia (R01411, EC 3.5.4.1). Catalysed by cytosine/creatinine deaminase: codA.
Pseudouridine => Pseudouridine 5'-phosphate. ATP + Pseudouridine <=> ADP + Pseudouridine 5'-phosphate (R03315, EC 2.7.1.83). Catalysed by pseudouridine kinase: EC042_2399.
2',3'-Cyclic UMP => 3'-UMP. 2',3'-Cyclic UMP + H2O <=> 3'-UMP (R03538, EC 3.1.4.16). Catalysed by 2',3'-cyclic-nucleotide 2'-phosphodiesterase / 3'-nucleotidase: cpdB (EC042_4694).
3'-UMP => Uridine. 3'-UMP + H2O <=> Uridine + Orthophosphate (R01877, EC 3.1.3.6). Catalysed by 2',3'-cyclic-nucleotide 2'-phosphodiesterase / 3'-nucleotidase: cpdB; 5'/3'-nucleotidase: surE.
2',3'-Cyclic CMP => 3'-CMP. 2',3'-Cyclic CMP + H2O <=> 3'-CMP (R03929, EC 3.1.4.16). Catalysed by 2',3'-cyclic-nucleotide 2'-phosphodiesterase / 3'-nucleotidase: cpdB.
3'-CMP => Cytidine. 3'-CMP + H2O <=> Cytidine + Orthophosphate (R02370, EC 3.1.3.6). Catalysed by 2',3'-cyclic-nucleotide 2'-phosphodiesterase / 3'-nucleotidase: cpdB; 5'/3'-nucleotidase: surE.

## Compounds on the reference map, across all species
UDP; DNA; RNA; CMP; CTP; L-Glutamine; UTP; Urea; beta-Alanine; UMP; Uracil; CDP; 5-Phospho-alpha-D-ribose 1-diphosphate; Carbamoyl phosphate; Thymine; Thymidine; 3-Oxopropanoate; dCMP; Orotate; Uridine; (S)-Dihydroorotate; dTDP; dTMP; dUMP; Cytosine; Malonate; 5,6-Dihydrouracil; N-Carbamoyl-L-aspartate; dCTP; dTTP; dUTP; Cytidine; Deoxyuridine; 2-Deoxy-D-ribose 1-phosphate; dCDP; Barbiturate; Deoxycytidine; 3',5'-Cyclic CMP; 3-Hydroxypropanoate; Orotidine 5'-phosphate; Pseudouridine 5'-phosphate; (R)-3-Amino-2-methylpropanoate; dUDP; 3'-UMP; Carbamate; Pseudouridine; Methylmalonate; 2',3'-Cyclic CMP; 2',3'-Cyclic UMP; 5-Methylcytosine; 3-Ureidopropionate; 5-Hydroxymethyldeoxycytidylate; 5-Methylbarbiturate; 3'-CMP; P1,P4-Bis(5'-uridyl) tetraphosphate; 2'-Deoxy-5-hydroxymethylcytidine-5'-diphosphate; 2'-Deoxy-5-hydroxymethylcytidine-5'-triphosphate; 3-Oxo-3-ureidopropanoate; (Z)-3-Ureidoacrylate peracid; (Z)-3-Peroxyaminoacrylate; Aminoacrylate; Ureidoacrylate; 3-Oxo-3-ureidoisobutyrate; (R)-5,6-Dihydrothymine; (R)-3-Ureidoisobutyrate; 3',5'-Cyclic UMP

## Modules complete in this genome
De novo pyrimidine biosynthesis, glutamine (+ PRPP) => UMP (M00051)
Pyrimidine degradation, uracil => 3-hydroxypropanoate (M00939)

## Related pathways
Pentose phosphate pathway; Arginine biosynthesis; Alanine, aspartate and glutamate metabolism; Valine, leucine and isoleucine degradation; beta-Alanine metabolism
